A KEGG organism pathway
Organism: Salmonella enterica subsp. enterica serovar Javiana (Prokaryotes > Bacteria > Enterobacteria > Salmonella)
Genes are placed on KEGG's reference pathway by orthology. The organism may not use every step.

Reaction sequence 1
1) Pyruvate => (S)-2-Acetolactate. (S)-2-Acetolactate + CO2 <=> 2 Pyruvate (R00226, EC 2.2.1.6). Catalysed by acetolactate synthase I/II/III large subunit: CFSAN001992_10425, CFSAN001992_14165, CFSAN001992_14655; acetolactate synthase I/III small subunit: ilvH (CFSAN001992_10420), CFSAN001992_14660; acetolactate synthase II small subunit: ilvM (CFSAN001992_14160).
2) (S)-2-Acetolactate <=> 3-Hydroxy-3-methyl-2-oxobutanoic acid (R05071, EC 1.1.1.86). Catalysed by ketol-acid reductoisomerase: CFSAN001992_14120.
3) 3-Hydroxy-3-methyl-2-oxobutanoic acid => (R)-2,3-Dihydroxy-3-methylbutanoate. (R)-2,3-Dihydroxy-3-methylbutanoate + NADP+ <=> 3-Hydroxy-3-methyl-2-oxobutanoic acid + NADPH + H+ (R04440, EC 1.1.1.86). Catalysed by ketol-acid reductoisomerase: CFSAN001992_14120.
- Alternative to steps 2-3: (S)-2-Acetolactate => (R)-2,3-Dihydroxy-3-methylbutanoate. (R)-2,3-Dihydroxy-3-methylbutanoate + NADP+ <=> (S)-2-Acetolactate + NADPH + H+ (R04439, EC 1.1.1.86). Catalysed by ketol-acid reductoisomerase: CFSAN001992_14120.
4) (R)-2,3-Dihydroxy-3-methylbutanoate => 3-Methyl-2-oxobutanoic acid. (R)-2,3-Dihydroxy-3-methylbutanoate <=> 3-Methyl-2-oxobutanoic acid + H2O (R04441, EC 4.2.1.9). Catalysed by dihydroxy-acid dehydratase: CFSAN001992_14150.
5) 3-Methyl-2-oxobutanoic acid <=> L-Valine. L-Valine + 2-Oxoglutarate <=> 3-Methyl-2-oxobutanoic acid + L-Glutamate (R01214, EC 2.6.1.42). Catalysed by branched-chain amino acid aminotransferase: CFSAN001992_14155.
6) New starting compound: 2-Oxobutanoate => (S)-2-Aceto-2-hydroxybutanoate. Pyruvate + 2-Oxobutanoate <=> (S)-2-Aceto-2-hydroxybutanoate + CO2 (R08648, EC 2.2.1.6). Catalysed by acetolactate synthase I/II/III large subunit: CFSAN001992_10425, CFSAN001992_14165, CFSAN001992_14655; acetolactate synthase I/III small subunit: ilvH, CFSAN001992_14660; acetolactate synthase II small subunit: ilvM.
7) (S)-2-Aceto-2-hydroxybutanoate <=> (R)-3-Hydroxy-3-methyl-2-oxopentanoate (R05069, EC 1.1.1.86). Catalysed by ketol-acid reductoisomerase: CFSAN001992_14120.
8) (R)-3-Hydroxy-3-methyl-2-oxopentanoate => (R)-2,3-Dihydroxy-3-methylpentanoate. (R)-2,3-Dihydroxy-3-methylpentanoate + NADP+ <=> (R)-3-Hydroxy-3-methyl-2-oxopentanoate + NADPH + H+ (R05068, EC 1.1.1.86). Catalysed by ketol-acid reductoisomerase: CFSAN001992_14120.
9) (R)-2,3-Dihydroxy-3-methylpentanoate => (S)-3-Methyl-2-oxopentanoic acid. (R)-2,3-Dihydroxy-3-methylpentanoate <=> (S)-3-Methyl-2-oxopentanoic acid + H2O (R05070, EC 4.2.1.9). Catalysed by dihydroxy-acid dehydratase: CFSAN001992_14150.
10) (S)-3-Methyl-2-oxopentanoic acid <=> L-Isoleucine. L-Isoleucine + 2-Oxoglutarate <=> (S)-3-Methyl-2-oxopentanoic acid + L-Glutamate (R02199, EC 2.6.1.42). Catalysed by branched-chain amino acid aminotransferase: CFSAN001992_14155.

Reaction sequence 2
1) L-Aspartate => 4-Phospho-L-aspartate. ATP + L-Aspartate <=> ADP + 4-Phospho-L-aspartate (R00480, EC 2.7.2.4). Catalysed by aspartate kinase: CFSAN001992_12785; bifunctional aspartokinase / homoserine dehydrogenase 1: thrA (CFSAN001992_11030); bifunctional aspartokinase / homoserine dehydrogenase 2: metL (CFSAN001992_13185).
2) 4-Phospho-L-aspartate => L-Aspartate 4-semialdehyde. L-Aspartate 4-semialdehyde + Orthophosphate + NADP+ <=> 4-Phospho-L-aspartate + NADPH + H+ (R02291, EC 1.2.1.11). Catalysed by aspartate-semialdehyde dehydrogenase: CFSAN001992_15935.
3) L-Aspartate 4-semialdehyde => (2S,4S)-4-Hydroxy-2,3,4,5-tetrahydrodipicolinate. L-Aspartate 4-semialdehyde + Pyruvate <=> (2S,4S)-4-Hydroxy-2,3,4,5-tetrahydrodipicolinate + H2O (R10147, EC 4.3.3.7). Catalysed by 4-hydroxy-tetrahydrodipicolinate synthase: CFSAN001992_21135.
4) (2S,4S)-4-Hydroxy-2,3,4,5-tetrahydrodipicolinate => 2,3,4,5-Tetrahydrodipicolinate. 2,3,4,5-Tetrahydrodipicolinate + NAD+ + H2O <=> (2S,4S)-4-Hydroxy-2,3,4,5-tetrahydrodipicolinate + NADH + H+ (R04198, EC 1.17.1.8). Catalysed by 4-hydroxy-tetrahydrodipicolinate reductase: CFSAN001992_10710. Alternatively: 2,3,4,5-Tetrahydrodipicolinate + NADP+ + H2O <=> (2S,4S)-4-Hydroxy-2,3,4,5-tetrahydrodipicolinate + NADPH + H+ (R04199, EC 1.17.1.8). Catalysed by 4-hydroxy-tetrahydrodipicolinate reductase: CFSAN001992_10710.
5) 2,3,4,5-Tetrahydrodipicolinate => N-Succinyl-2-L-amino-6-oxoheptanedioate. Succinyl-CoA + 2,3,4,5-Tetrahydrodipicolinate + H2O <=> CoA + N-Succinyl-2-L-amino-6-oxoheptanedioate (R04365, EC 2.3.1.117). Catalysed by 2,3,4,5-tetrahydropyridine-2,6-dicarboxylate N-succinyltransferase: dapD (CFSAN001992_09915).
6) N-Succinyl-2-L-amino-6-oxoheptanedioate => N-Succinyl-LL-2,6-diaminoheptanedioate. N-Succinyl-LL-2,6-diaminoheptanedioate + 2-Oxoglutarate <=> N-Succinyl-2-L-amino-6-oxoheptanedioate + L-Glutamate (R04475, EC 2.6.1.17). Catalysed by acetylornithine/N-succinyldiaminopimelate aminotransferase: argD (CFSAN001992_16235).
7) N-Succinyl-LL-2,6-diaminoheptanedioate => LL-2,6-Diaminoheptanedioate. N-Succinyl-LL-2,6-diaminoheptanedioate + H2O <=> Succinate + LL-2,6-Diaminoheptanedioate (R02734, EC 3.5.1.18). Catalysed by succinyl-diaminopimelate desuccinylase: CFSAN001992_21170.
8) LL-2,6-Diaminoheptanedioate <=> meso-2,6-Diaminoheptanedioate (R02735, EC 5.1.1.7). Catalysed by diaminopimelate epimerase: dapF (CFSAN001992_13950).
9) meso-2,6-Diaminoheptanedioate => L-Lysine. meso-2,6-Diaminoheptanedioate <=> L-Lysine + CO2 (R00451, EC 4.1.1.20). Catalysed by diaminopimelate decarboxylase: CFSAN001992_18505.

Reaction sequence 3 (genes listed for only part of it)
1) L-Aspartate => 4-Phospho-L-aspartate. Reaction R00480 (CFSAN001992_12785, thrA, metL), as in step 1 of reaction sequence 2.
2) 4-Phospho-L-aspartate => L-Aspartate 4-semialdehyde. Reaction R02291 (CFSAN001992_15935), as in step 2 of reaction sequence 2.
3) L-Aspartate 4-semialdehyde => L-Homoserine. L-Homoserine + NAD+ <=> L-Aspartate 4-semialdehyde + NADH + H+ (R01773, EC 1.1.1.3). Catalysed by bifunctional aspartokinase / homoserine dehydrogenase 1: thrA; bifunctional aspartokinase / homoserine dehydrogenase 2: metL. Alternatively: L-Homoserine + NADP+ <=> L-Aspartate 4-semialdehyde + NADPH + H+ (R01775, EC 1.1.1.3). Catalysed by bifunctional aspartokinase / homoserine dehydrogenase 1: thrA; bifunctional aspartokinase / homoserine dehydrogenase 2: metL.
4) L-Homoserine => O-Succinyl-L-homoserine. Succinyl-CoA + L-Homoserine <=> CoA + O-Succinyl-L-homoserine (R01777, EC 2.3.1.46). Catalysed by homoserine O-succinyltransferase/O-acetyltransferase: CFSAN001992_12870.
5) O-Succinyl-L-homoserine => L-Cystathionine. O-Succinyl-L-homoserine + L-Cysteine <=> L-Cystathionine + Succinate (R03260, EC 2.5.1.48). Catalysed by cystathionine gamma-synthase: CFSAN001992_13190.
6) From the product of step 3: L-Homoserine => O-Phospho-L-homoserine. ATP + L-Homoserine <=> ADP + O-Phospho-L-homoserine (R01771, EC 2.7.1.39). Catalysed by homoserine kinase: CFSAN001992_11025.
7) O-Phospho-L-homoserine => L-Cystathionine. Reaction R13363. No gene is listed for this step.
8) L-Cystathionine => L-Homocysteine. L-Cystathionine + H2O <=> L-Homocysteine + Ammonia + Pyruvate (R01286, EC 4.4.1.13). Catalysed by cysteine-S-conjugate beta-lyase: CFSAN001992_17740; cysteine-S-conjugate beta-lyase: CFSAN001992_03770, CFSAN001992_04265.
9) L-Homocysteine => L-Methionine. 5-Methyltetrahydrofolate + L-Homocysteine <=> Tetrahydrofolate + L-Methionine (R00946, EC 2.1.1.13). Catalysed by 5-methyltetrahydrofolate--homocysteine methyltransferase: metH (CFSAN001992_12840). Alternatively: 5-Methyltetrahydropteroyltri-L-glutamate + L-Homocysteine <=> Tetrahydropteroyltri-L-glutamate + L-Methionine (R04405, EC 2.1.1.14). Catalysed by 5-methyltetrahydropteroyltriglutamate--homocysteine methyltransferase: CFSAN001992_13860.

Reaction sequence 4
1) 5-Phospho-alpha-D-ribose 1-diphosphate => 1-(5-Phospho-D-ribosyl)-ATP. 1-(5-Phospho-D-ribosyl)-ATP + Diphosphate <=> ATP + 5-Phospho-alpha-D-ribose 1-diphosphate (R01071, EC 2.4.2.17). Catalysed by ATP phosphoribosyltransferase: hisG (CFSAN001992_01075).
2) 1-(5-Phospho-D-ribosyl)-ATP => Phosphoribosyl-AMP. 1-(5-Phospho-D-ribosyl)-ATP + H2O <=> Phosphoribosyl-AMP + Diphosphate (R04035, EC 3.6.1.31). Catalysed by phosphoribosyl-AMP cyclohydrolase / phosphoribosyl-ATP pyrophosphohydrolase: CFSAN001992_01040.
3) Phosphoribosyl-AMP => 5-(5-Phospho-D-ribosylaminoformimino)-1-(5-phosphoribosyl)-imidazole-4-carboxamide. Phosphoribosyl-AMP + H2O <=> 5-(5-Phospho-D-ribosylaminoformimino)-1-(5-phosphoribosyl)-imidazole-4-carboxamide (R04037, EC 3.5.4.19). Catalysed by phosphoribosyl-AMP cyclohydrolase / phosphoribosyl-ATP pyrophosphohydrolase: CFSAN001992_01040.
4) 5-(5-Phospho-D-ribosylaminoformimino)-1-(5-phosphoribosyl)-imidazole-4-carboxamide <=> N-(5'-Phospho-D-1'-ribulosylformimino)-5-amino-1-(5''-phospho-D-ribosyl)-4-imidazolecarboxamide (R04640, EC 5.3.1.16). Catalysed by phosphoribosylformimino-5-aminoimidazole carboxamide ribotide isomerase: CFSAN001992_01050.
5) N-(5'-Phospho-D-1'-ribulosylformimino)-5-amino-1-(5''-phospho-D-ribosyl)-4-imidazolecarboxamide => D-erythro-1-(Imidazol-4-yl)glycerol 3-phosphate. N-(5'-Phospho-D-1'-ribulosylformimino)-5-amino-1-(5''-phospho-D-ribosyl)-4-imidazolecarboxamide + L-Glutamine <=> D-erythro-1-(Imidazol-4-yl)glycerol 3-phosphate + 1-(5'-Phosphoribosyl)-5-amino-4-imidazolecarboxamide + L-Glutamate (R04558, EC 4.3.2.10). Catalysed by imidazole glycerol-phosphate synthase subunit HisF: CFSAN001992_01045; imidazole glycerol-phosphate synthase subunit HisH: hisH (CFSAN001992_01055).
6) D-erythro-1-(Imidazol-4-yl)glycerol 3-phosphate => 3-(Imidazol-4-yl)-2-oxopropyl phosphate. D-erythro-1-(Imidazol-4-yl)glycerol 3-phosphate <=> 3-(Imidazol-4-yl)-2-oxopropyl phosphate + H2O (R03457, EC 4.2.1.19). Catalysed by imidazoleglycerol-phosphate dehydratase / histidinol-phosphatase: CFSAN001992_01060.
7) 3-(Imidazol-4-yl)-2-oxopropyl phosphate => L-Histidinol phosphate. L-Histidinol phosphate + 2-Oxoglutarate <=> 3-(Imidazol-4-yl)-2-oxopropyl phosphate + L-Glutamate (R03243, EC 2.6.1.9). Catalysed by histidinol-phosphate aminotransferase: CFSAN001992_01065.
8) L-Histidinol phosphate => L-Histidinol. L-Histidinol phosphate + H2O <=> L-Histidinol + Orthophosphate (R03013, EC 3.1.3.15). Catalysed by imidazoleglycerol-phosphate dehydratase / histidinol-phosphatase: CFSAN001992_01060.
9) L-Histidinol => L-Histidinal. L-Histidinol + NAD+ <=> L-Histidinal + NADH + H+ (R03012, EC 1.1.1.23). Catalysed by histidinol dehydrogenase: hisD (CFSAN001992_01070).
10) L-Histidinal => L-Histidine. L-Histidinal + H2O + NAD+ <=> L-Histidine + NADH + H+ (R01163, EC 1.1.1.23). Catalysed by histidinol dehydrogenase: hisD.

Reaction sequence 5
1) Phosphoenolpyruvate + D-Erythrose 4-phosphate => 2-Dehydro-3-deoxy-D-arabino-heptonate 7-phosphate. Phosphoenolpyruvate + D-Erythrose 4-phosphate + H2O <=> 2-Dehydro-3-deoxy-D-arabino-heptonate 7-phosphate + Orthophosphate (R01826, EC 2.5.1.54). Catalysed by 3-deoxy-7-phosphoheptulonate synthase: CFSAN001992_04865, CFSAN001992_07600, CFSAN001992_20325.
2) 2-Dehydro-3-deoxy-D-arabino-heptonate 7-phosphate => 3-Dehydroquinate. 2-Dehydro-3-deoxy-D-arabino-heptonate 7-phosphate <=> 3-Dehydroquinate + Orthophosphate (R03083, EC 4.2.3.4). Catalysed by 3-dehydroquinate synthase: aroB (CFSAN001992_16150).
3) 3-Dehydroquinate => 3-Dehydroshikimate. 3-Dehydroquinate <=> 3-Dehydroshikimate + H2O (R03084, EC 4.2.1.10). Catalysed by 3-dehydroquinate dehydratase I: aroD (CFSAN001992_04805).
4) 3-Dehydroshikimate => Shikimate. Shikimate + NADP+ <=> 3-Dehydroshikimate + NADPH + H+ (R02413, EC 1.1.1.25). Catalysed by shikimate dehydrogenase: aroE (CFSAN001992_16570).
5) Shikimate => Shikimate 3-phosphate. ATP + Shikimate <=> ADP + Shikimate 3-phosphate (R02412, EC 2.7.1.71). Catalysed by shikimate kinase: aroL (CFSAN001992_09255), aroK (CFSAN001992_16145).
6) Shikimate 3-phosphate => 5-O-(1-Carboxyvinyl)-3-phosphoshikimate. Phosphoenolpyruvate + Shikimate 3-phosphate <=> Orthophosphate + 5-O-(1-Carboxyvinyl)-3-phosphoshikimate (R03460, EC 2.5.1.19). Catalysed by 3-phosphoshikimate 1-carboxyvinyltransferase: CFSAN001992_06765.
7) 5-O-(1-Carboxyvinyl)-3-phosphoshikimate => Chorismate. 5-O-(1-Carboxyvinyl)-3-phosphoshikimate <=> Chorismate + Orthophosphate (R01714, EC 4.2.3.5). Catalysed by chorismate synthase: CFSAN001992_21665.

Reaction sequence 6
1) Glycerone phosphate <=> D-Glyceraldehyde 3-phosphate. D-Glyceraldehyde 3-phosphate <=> Glycerone phosphate (R01015, EC 5.3.1.1). Catalysed by triosephosphate isomerase (TIM): tpiA (CFSAN001992_13285).
2) D-Glyceraldehyde 3-phosphate <=> 3-Phospho-D-glyceroyl phosphate. D-Glyceraldehyde 3-phosphate + Orthophosphate + NAD+ <=> 3-Phospho-D-glyceroyl phosphate + NADH + H+ (R01061, EC 1.2.1.12). Catalysed by glyceraldehyde 3-phosphate dehydrogenase (phosphorylating): CFSAN001992_01385.
3) 3-Phospho-D-glyceroyl phosphate <=> 3-Phospho-D-glycerate. ATP + 3-Phospho-D-glycerate <=> ADP + 3-Phospho-D-glyceroyl phosphate (R01512, EC 2.7.2.3). Catalysed by phosphoglycerate kinase: pgk (CFSAN001992_18220).
4) 3-Phospho-D-glycerate <=> 2-Phospho-D-glycerate. 2-Phospho-D-glycerate <=> 3-Phospho-D-glycerate (R01518, EC 5.4.2.11, 5.4.2.12). Catalysed by 2,3-bisphosphoglycerate-dependent phosphoglycerate mutase: gpmA (CFSAN001992_07585); 2,3-bisphosphoglycerate-independent phosphoglycerate mutase: CFSAN001992_15130; 2,3-bisphosphoglycerate-dependent phosphoglycerate mutase: CFSAN001992_11110.
5) 2-Phospho-D-glycerate <=> Phosphoenolpyruvate. 2-Phospho-D-glycerate <=> Phosphoenolpyruvate + H2O (R00658, EC 4.2.1.11). Catalysed by enolase 1/2/3: eno (CFSAN001992_18815).
6) Phosphoenolpyruvate => Pyruvate. ATP + Pyruvate <=> ADP + Phosphoenolpyruvate (R00200, EC 2.7.1.40). Catalysed by pyruvate kinase: CFSAN001992_01990, CFSAN001992_04705.

Reaction sequence 7
1) L-Glutamate => N-Acetyl-L-glutamate. Acetyl-CoA + L-Glutamate <=> CoA + N-Acetyl-L-glutamate (R00259, EC 2.3.1.1). Catalysed by amino-acid N-acetyltransferase: CFSAN001992_18615.
2) N-Acetyl-L-glutamate => N-Acetyl-L-glutamate 5-phosphate. ATP + N-Acetyl-L-glutamate <=> ADP + N-Acetyl-L-glutamate 5-phosphate (R02649, EC 2.7.2.8). Catalysed by acetylglutamate kinase: CFSAN001992_13080.
3) N-Acetyl-L-glutamate 5-phosphate => N-Acetyl-L-glutamate 5-semialdehyde. N-Acetyl-L-glutamate 5-semialdehyde + Orthophosphate + NADP+ <=> N-Acetyl-L-glutamate 5-phosphate + NADPH + H+ (R03443, EC 1.2.1.38). Catalysed by N-acetyl-gamma-glutamyl-phosphate reductase: argC (CFSAN001992_13085).
4) N-Acetyl-L-glutamate 5-semialdehyde => N-Acetylornithine. N-Acetylornithine + 2-Oxoglutarate <=> N-Acetyl-L-glutamate 5-semialdehyde + L-Glutamate (R02283, EC 2.6.1.11). Catalysed by acetylornithine/N-succinyldiaminopimelate aminotransferase: argD.
5) N-Acetylornithine => L-Ornithine. N-Acetylornithine + H2O <=> Acetate + L-Ornithine (R00669, EC 3.5.1.16). Catalysed by acetylornithine deacetylase: CFSAN001992_13090.

Reaction sequence 8
1) 3-Phospho-D-glycerate <=> 3-Phosphonooxypyruvate. 3-Phospho-D-glycerate + NAD+ <=> 3-Phosphonooxypyruvate + NADH + H+ (R01513, EC 1.1.1.95). Catalysed by D-3-phosphoglycerate dehydrogenase / 2-oxoglutarate reductase: CFSAN001992_18255.
2) 3-Phosphonooxypyruvate <=> O-Phospho-L-serine. O-Phospho-L-serine + 2-Oxoglutarate <=> 3-Phosphonooxypyruvate + L-Glutamate (R04173, EC 2.6.1.52). Catalysed by phosphoserine aminotransferase: CFSAN001992_06770.
3) O-Phospho-L-serine => L-Serine. O-Phospho-L-serine + H2O <=> L-Serine + Orthophosphate (R00582, EC 3.1.3.3). Catalysed by phosphoserine phosphatase: serB (CFSAN001992_11145).

Reaction sequence 9
1) Chorismate <=> Prephenate (R01715, EC 5.4.99.5). Catalysed by chorismate mutase: CFSAN001992_05255; chorismate mutase / prephenate dehydratase: pheA (CFSAN001992_20340); chorismate mutase / prephenate dehydrogenase: tyrA (CFSAN001992_20330).
2) Prephenate => Phenylpyruvate. Prephenate <=> Phenylpyruvate + H2O + CO2 (R01373, EC 4.2.1.51). Catalysed by chorismate mutase / prephenate dehydratase: pheA.
3) Phenylpyruvate => L-Phenylalanine. L-Phenylalanine + 2-Oxoglutarate <=> Phenylpyruvate + L-Glutamate (R00694, EC 2.6.1.1, 2.6.1.57, 2.6.1.9). Catalysed by aspartate aminotransferase: CFSAN001992_06665; histidinol-phosphate aminotransferase: CFSAN001992_01065; aromatic-amino-acid transaminase: CFSAN001992_12640.

Reaction sequence 10
1) Chorismate => Prephenate. Reaction R01715 (CFSAN001992_05255, pheA, tyrA), as in step 1 of reaction sequence 9.
2) Prephenate => 3-(4-Hydroxyphenyl)pyruvate. Prephenate + NAD+ <=> 3-(4-Hydroxyphenyl)pyruvate + CO2 + NADH + H+ (R01728, EC 1.3.1.12). Catalysed by chorismate mutase / prephenate dehydrogenase: tyrA.
3) 3-(4-Hydroxyphenyl)pyruvate => L-Tyrosine. L-Tyrosine + 2-Oxoglutarate <=> 3-(4-Hydroxyphenyl)pyruvate + L-Glutamate (R00734, EC 2.6.1.1, 2.6.1.57, 2.6.1.9). Catalysed by aspartate aminotransferase: CFSAN001992_06665; histidinol-phosphate aminotransferase: CFSAN001992_01065; aromatic-amino-acid transaminase: CFSAN001992_12640.

Reaction sequence 11
1) Oxaloacetate + Acetyl-CoA => Citrate. Citrate + CoA <=> Acetyl-CoA + H2O + Oxaloacetate (R00351, EC 2.3.3.1, 2.3.3.5). Catalysed by citrate synthase: gltA (CFSAN001992_07735); 2-methylcitrate synthase: CFSAN001992_09350.
2) Citrate => Isocitrate. Citrate <=> cis-Aconitate + H2O (R01325, EC 4.2.1.3). Catalysed by aconitate hydratase: CFSAN001992_02925; aconitate hydratase 2 / 2-methylisocitrate dehydratase: CFSAN001992_10200. Then: Isocitrate <=> cis-Aconitate + H2O (R01900, EC 4.2.1.3). Catalysed by aconitate hydratase: CFSAN001992_02925; aconitate hydratase 2 / 2-methylisocitrate dehydratase: CFSAN001992_10200. Alternatively: Citrate <=> Isocitrate (R01324, EC 4.2.1.3). Catalysed by aconitate hydratase: CFSAN001992_02925; aconitate hydratase 2 / 2-methylisocitrate dehydratase: CFSAN001992_10200.
3) Isocitrate => 2-Oxoglutarate. Isocitrate + NADP+ <=> Oxalosuccinate + NADPH + H+ (R01899, EC 1.1.1.42). Catalysed by isocitrate dehydrogenase: CFSAN001992_05415. Then: Oxalosuccinate <=> 2-Oxoglutarate + CO2 (R00268, EC 1.1.1.42). Catalysed by isocitrate dehydrogenase: CFSAN001992_05415. Alternatively: Isocitrate + NADP+ <=> 2-Oxoglutarate + CO2 + NADPH + H+ (R00267, EC 1.1.1.42). Catalysed by isocitrate dehydrogenase: CFSAN001992_05415.

Reaction sequence 12 (genes listed for only part of it)
1) D-Fructose 6-phosphate + D-Glyceraldehyde 3-phosphate <=> D-Erythrose 4-phosphate + D-Xylulose 5-phosphate (R01067, EC 2.2.1.1). Catalysed by transketolase: CFSAN001992_18155, CFSAN001992_21215, CFSAN001992_21880, CFSAN001992_21885.
2) D-Erythrose 4-phosphate + D-Fructose 6-phosphate <=> Sedoheptulose 7-phosphate + D-Glyceraldehyde 3-phosphate. Reaction R08575. No gene is listed for this step.
3) Sedoheptulose 7-phosphate + D-Glyceraldehyde 3-phosphate <=> D-Ribose 5-phosphate + D-Xylulose 5-phosphate (R01641, EC 2.2.1.1). Catalysed by transketolase: CFSAN001992_18155, CFSAN001992_21215, CFSAN001992_21880, CFSAN001992_21885.
4) D-Xylulose 5-phosphate <=> D-Ribulose 5-phosphate. D-Ribulose 5-phosphate <=> D-Xylulose 5-phosphate (R01529, EC 5.1.3.1). Catalysed by ribulose-phosphate 3-epimerase: CFSAN001992_13290, CFSAN001992_16165.
5) D-Ribulose 5-phosphate <=> D-Ribose 5-phosphate. Reaction R01056. No gene is listed for this step.

Reaction sequence 13
1) L-Glutamate => L-Glutamyl 5-phosphate. ATP + L-Glutamate <=> ADP + L-Glutamyl 5-phosphate (R00239, EC 2.7.2.11). Catalysed by glutamate 5-kinase: CFSAN001992_09585.
2) L-Glutamyl 5-phosphate => L-Glutamate 5-semialdehyde. L-Glutamate 5-semialdehyde + Orthophosphate + NADP+ <=> L-Glutamyl 5-phosphate + NADPH + H+ (R03313, EC 1.2.1.41). Catalysed by glutamate-5-semialdehyde dehydrogenase: proA (CFSAN001992_09580).
3) L-Glutamate 5-semialdehyde => (S)-1-Pyrroline-5-carboxylate. L-Glutamate 5-semialdehyde <=> (S)-1-Pyrroline-5-carboxylate + H2O (R03314). Non-enzymatic.
4) (S)-1-Pyrroline-5-carboxylate => L-Proline. L-Proline + NADP+ <=> (S)-1-Pyrroline-5-carboxylate + NADPH + H+ (R01251, EC 1.5.1.2). Catalysed by pyrroline-5-carboxylate reductase: CFSAN001992_09265.

Reaction sequence 14
1) Carbamoyl phosphate + L-Ornithine => L-Citrulline. Carbamoyl phosphate + L-Ornithine <=> Orthophosphate + L-Citrulline (R01398, EC 2.1.3.3). Catalysed by ornithine carbamoyltransferase: CFSAN001992_11625, CFSAN001992_11645.
2) L-Citrulline + L-Aspartate => N-(L-Arginino)succinate. ATP + L-Citrulline + L-Aspartate <=> AMP + Diphosphate + N-(L-Arginino)succinate (R01954, EC 6.3.4.5). Catalysed by argininosuccinate synthase: CFSAN001992_17095.
3) N-(L-Arginino)succinate => L-Arginine + Fumarate. N-(L-Arginino)succinate <=> Fumarate + L-Arginine (R01086, EC 4.3.2.1). Catalysed by argininosuccinate lyase: CFSAN001992_13075.

Reaction sequence 15
1) L-Serine => O-Acetyl-L-serine. L-Serine + Acetyl-CoA <=> O-Acetyl-L-serine + CoA (R00586, EC 2.3.1.30). Catalysed by serine O-acetyltransferase: cysE (CFSAN001992_15155).
2) O-Acetyl-L-serine + Hydrogen sulfide => L-Cysteine. O-Acetyl-L-serine + Hydrogen sulfide <=> L-Cysteine + Acetate (R00897, EC 2.5.1.47). Catalysed by cysteine synthase: CFSAN001992_08915, CFSAN001992_21425.

Reaction sequence 16
1) Chorismate => Anthranilate. Chorismate + Ammonia <=> Anthranilate + Pyruvate + H2O (R00985, EC 4.1.3.27). Catalysed by anthranilate synthase component I: CFSAN001992_02865. Alternatively: Chorismate + L-Glutamine <=> Anthranilate + Pyruvate + L-Glutamate (R00986, EC 4.1.3.27). Catalysed by anthranilate synthase component I: CFSAN001992_02865.
2) Anthranilate => N-(5-Phospho-D-ribosyl)anthranilate. N-(5-Phospho-D-ribosyl)anthranilate + Diphosphate <=> Anthranilate + 5-Phospho-alpha-D-ribose 1-diphosphate (R01073, EC 2.4.2.18). Catalysed by anthranilate phosphoribosyltransferase: CFSAN001992_02840.
3) N-(5-Phospho-D-ribosyl)anthranilate <=> 1-(2-Carboxyphenylamino)-1-deoxy-D-ribulose 5-phosphate (R03509, EC 5.3.1.24). Catalysed by indole-3-glycerol phosphate synthase / phosphoribosylanthranilate isomerase: CFSAN001992_02835.
4) 1-(2-Carboxyphenylamino)-1-deoxy-D-ribulose 5-phosphate => Indoleglycerol phosphate. 1-(2-Carboxyphenylamino)-1-deoxy-D-ribulose 5-phosphate <=> Indoleglycerol phosphate + CO2 + H2O (R03508, EC 4.1.1.48). Catalysed by indole-3-glycerol phosphate synthase / phosphoribosylanthranilate isomerase: CFSAN001992_02835.
5) Indoleglycerol phosphate => L-Tryptophan. L-Serine + Indoleglycerol phosphate <=> L-Tryptophan + D-Glyceraldehyde 3-phosphate + H2O (R02722, EC 4.2.1.20). Catalysed by tryptophan synthase alpha chain: trpA (CFSAN001992_02825); tryptophan synthase beta chain: CFSAN001992_02830.

Reaction sequence 17 (genes listed for only part of it)
1) Pyruvate => (R)-2-Methylmalate. Reaction R07399. No gene is listed for this step.
2) (R)-2-Methylmalate => 2-Methylmaleate. (R)-2-Methylmalate <=> 2-Methylmaleate + H2O (R03896, EC 4.2.1.35). Catalysed by 3-isopropylmalate/(R)-2-methylmalate dehydratase large subunit: CFSAN001992_10450; 3-isopropylmalate/(R)-2-methylmalate dehydratase small subunit: leuD (CFSAN001992_10455).
3) 2-Methylmaleate => D-erythro-3-Methylmalate. 2-Methylmaleate + H2O <=> D-erythro-3-Methylmalate (R03898, EC 4.2.1.35). Catalysed by 3-isopropylmalate/(R)-2-methylmalate dehydratase large subunit: CFSAN001992_10450; 3-isopropylmalate/(R)-2-methylmalate dehydratase small subunit: leuD.
4) D-erythro-3-Methylmalate => 2-Oxobutanoate. 2-Oxobutanoate + CO2 + NADH + H+ <=> D-erythro-3-Methylmalate + NAD+ (R00994, EC 1.1.1.85). Catalysed by 3-isopropylmalate dehydrogenase: CFSAN001992_10445.

Reaction sequence 18 (genes listed for only part of it)
1) L-Methionine => S-Adenosyl-L-methionine. Orthophosphate + Diphosphate + S-Adenosyl-L-methionine <=> ATP + L-Methionine + H2O (R00177, EC 2.5.1.6). Catalysed by S-adenosylmethionine synthetase: CFSAN001992_18125.
2) S-Adenosyl-L-methionine => S-Adenosyl-L-homocysteine. Reaction R10404. No gene is listed for this step.
3) S-Adenosyl-L-homocysteine => S-Ribosyl-L-homocysteine. S-Adenosyl-L-homocysteine + H2O <=> S-Ribosyl-L-homocysteine + Adenine (R00194, EC 3.2.2.9). Catalysed by adenosylhomocysteine nucleosidase: CFSAN001992_09955.
4) S-Ribosyl-L-homocysteine => L-Homocysteine. S-Ribosyl-L-homocysteine <=> (S)-4,5-Dihydroxypentane-2,3-dione + L-Homocysteine (R01291, EC 4.4.1.21). Catalysed by S-ribosylhomocysteine lyase: CFSAN001992_19430.
5) L-Homocysteine => L-Cystathionine. Reaction R10305. No gene is listed for this step.
6) L-Cystathionine => L-Cysteine. Reaction R01001. No gene is listed for this step.

Reaction sequence 19 (genes listed for only part of it)
1) D-Ribulose 5-phosphate + Formaldehyde <=> D-arabino-Hex-3-ulose 6-phosphate. Reaction R05338. No gene is listed for this step.
2) D-arabino-Hex-3-ulose 6-phosphate <=> D-Fructose 6-phosphate. Reaction R05339. No gene is listed for this step.
3) D-Fructose 6-phosphate <=> D-Fructose 1,6-bisphosphate. ATP + D-Fructose 6-phosphate <=> ADP + D-Fructose 1,6-bisphosphate (R00756, EC 2.7.1.11). Catalysed by 6-phosphofructokinase 1: CFSAN001992_13375; 6-phosphofructokinase 2: CFSAN001992_04965.
4) D-Fructose 1,6-bisphosphate <=> D-Glyceraldehyde 3-phosphate. D-Fructose 1,6-bisphosphate <=> Glycerone phosphate + D-Glyceraldehyde 3-phosphate (R01068, EC 4.1.2.13). Catalysed by fructose-bisphosphate aldolase, class II: CFSAN001992_18225; fructose-bisphosphate aldolase, class I: CFSAN001992_00660.

Further reactions
- N-Acetyl-L-citrulline => L-Citrulline. N-Acetyl-L-citrulline + H2O <=> Acetate + L-Citrulline (R09107, EC 3.5.1.16). Catalysed by acetylornithine deacetylase: CFSAN001992_13090.
- L-Threonine => 2-Oxobutanoate. L-Threonine <=> 2-Oxobutanoate + Ammonia (R00996, EC 4.3.1.19). Catalysed by threonine dehydratase: CFSAN001992_14145, CFSAN001992_17315.
- O-Phospho-L-homoserine => L-Threonine. O-Phospho-L-homoserine + H2O <=> L-Threonine + Orthophosphate (R01466, EC 4.2.3.1). Catalysed by threonine synthase: CFSAN001992_11020.
- Prephenate => L-Arogenate. Oxaloacetate + L-Arogenate <=> L-Aspartate + Prephenate (R01731, EC 2.6.1.57). Catalysed by aromatic-amino-acid transaminase: CFSAN001992_12640.
- L-Arogenate => L-Phenylalanine. L-Arogenate <=> L-Phenylalanine + H2O + CO2 (R00691, EC 4.2.1.51). Catalysed by chorismate mutase / prephenate dehydratase: pheA.
- D-Ribose 5-phosphate => 5-Phospho-alpha-D-ribose 1-diphosphate. ATP + D-Ribose 5-phosphate <=> AMP + 5-Phospho-alpha-D-ribose 1-diphosphate (R01049, EC 2.7.6.1). Catalysed by ribose-phosphate pyrophosphokinase: CFSAN001992_02570.
- 3-Methyl-2-oxobutanoic acid => alpha-Isopropylmalate. alpha-Isopropylmalate + CoA <=> Acetyl-CoA + 3-Methyl-2-oxobutanoic acid + H2O (R01213, EC 2.3.3.13). Catalysed by 2-isopropylmalate synthase: CFSAN001992_10440.
- alpha-Isopropylmalate => (2R,3S)-3-Isopropylmalate. (2R,3S)-3-Isopropylmalate <=> alpha-Isopropylmalate (R10170, EC 4.2.1.33). Catalysed by 3-isopropylmalate/(R)-2-methylmalate dehydratase large subunit: CFSAN001992_10450; 3-isopropylmalate/(R)-2-methylmalate dehydratase small subunit: leuD.
- (2R,3S)-3-Isopropylmalate => 4-Methyl-2-oxopentanoate. (2R,3S)-3-Isopropylmalate + NAD+ <=> 4-Methyl-2-oxopentanoate + CO2 + NADH + H+ (R10052, EC 1.1.1.85). Catalysed by 3-isopropylmalate dehydrogenase: CFSAN001992_10445.
- L-Aspartate <=> Oxaloacetate. L-Aspartate + 2-Oxoglutarate <=> Oxaloacetate + L-Glutamate (R00355, EC 2.6.1.1). Catalysed by aspartate aminotransferase: CFSAN001992_06665.
- L-Aspartate => L-Asparagine. ATP + L-Aspartate + Ammonia <=> AMP + Diphosphate + L-Asparagine (R00483, EC 6.3.1.1). Catalysed by aspartate--ammonia ligase: CFSAN001992_14250.
- L-Aspartate => L-Asparagine. ATP + L-Aspartate + L-Glutamine + H2O <=> AMP + Diphosphate + L-Asparagine + L-Glutamate (R00578, EC 6.3.5.4). Catalysed by asparagine synthase (glutamine-hydrolysing): asnB (CFSAN001992_07995).
- L-Glutamate => L-Glutamine. ATP + L-Glutamate + Ammonia <=> ADP + Orthophosphate + L-Glutamine (R00253, EC 6.3.1.2). Catalysed by glutamine synthetase: glnA (CFSAN001992_13680).
- L-Glutamine => L-Glutamate. 2 L-Glutamate + NADP+ <=> L-Glutamine + 2-Oxoglutarate + NADPH + H+ (R00114, EC 1.4.1.13). Catalysed by glutamate synthase (NADPH) large chain: gltB (CFSAN001992_16900); glutamate synthase (NADPH) small chain: gltD (CFSAN001992_16895).
- L-Threonine <=> Glycine. L-Threonine <=> Glycine + Acetaldehyde (R00751, EC 4.1.2.48). Catalysed by threonine aldolase: CFSAN001992_06955.
- Glycine <=> L-Serine. 5,10-Methylenetetrahydrofolate + Glycine + H2O <=> Tetrahydrofolate + L-Serine (R00945, EC 2.1.2.1). Catalysed by glycine hydroxymethyltransferase: glyA (CFSAN001992_20765).
- L-Serine => Pyruvate. L-Serine <=> Pyruvate + Ammonia (R00220, EC 4.3.1.17, 4.3.1.19). Catalysed by L-serine dehydratase: CFSAN001992_00380, CFSAN001992_02340, CFSAN001992_17335, CFSAN001992_18710; threonine dehydratase: CFSAN001992_14145, CFSAN001992_17315.
- 2-Oxoglutarate <=> L-Glutamate. L-Alanine + 2-Oxoglutarate <=> Pyruvate + L-Glutamate (R00258, EC 2.6.1.2). Catalysed by alanine-synthesizing transaminase: CFSAN001992_21930.
- (S)-1-Pyrroline-5-carboxylate => L-Proline. L-Proline + NAD+ <=> (S)-1-Pyrroline-5-carboxylate + NADH + H+ (R01248, EC 1.5.1.2). Catalysed by pyrroline-5-carboxylate reductase: CFSAN001992_09265.
- O-Phospho-L-serine => L-Cysteine. O-Phospho-L-serine + Hydrogen sulfide <=> L-Cysteine + Orthophosphate (R07274, EC 2.5.1.47). Catalysed by cysteine synthase: CFSAN001992_08915, CFSAN001992_21425.
- O-Acetyl-L-serine => S-Sulfo-L-cysteine. O-Acetyl-L-serine + Thiosulfate <=> S-Sulfo-L-cysteine + Acetate (R03132, EC 2.5.1.144). Catalysed by S-sulfo-L-cysteine synthase (O-acetyl-L-serine-dependent): cysM (CFSAN001992_21375).
- L-Histidinol => L-Histidine. L-Histidinol + 2 NAD+ + H2O <=> L-Histidine + 2 NADH + 2 H+ (R01158, EC 1.1.1.23). Catalysed by histidinol dehydrogenase: hisD.
- L-Leucine <=> 4-Methyl-2-oxopentanoate. L-Leucine + 2-Oxoglutarate <=> 4-Methyl-2-oxopentanoate + L-Glutamate (R01090, EC 2.6.1.42). Catalysed by branched-chain amino acid aminotransferase: CFSAN001992_14155.

The pathway described above: Biosynthesis of amino acids - Salmonella enterica subsp. enterica serovar Javiana
KEGG pathway senj01230
Class: Pathway map

This map presents a modular architecture of the biosynthesis pathways of twenty amino acids, which may be viewed as consisting of the core part and its extensions. The core part is the KEGG module for conversion of three-carbon compounds from glyceraldehyde-3P to pyruvate, together with the pathways around serine and glycine. This KEGG module is the most conserved one in the KEGG MODULE database and is found in almost all the completely sequenced genomes. The extensions are the pathways containing the reaction modules RM001, RM033, RM032, and RM002 for biosynthesis of branched-chain amino acids (left) and basic amino acids (bottom), and the pathways for biosynthesis of histidine and aromatic amino acids (top right). It is interesting to note that the so-called essential amino acids that cannot be synthesized in human and other organisms generally appear in these extensions. Furthermore, the bottom extension of basic amino acids appears to be most divergent containing multiple pathways for lysine biosynthesis and multiple gene sets for arginine biosynthesis.

Modules complete in this genome
- Valine/isoleucine biosynthesis, pyruvate => valine / 2-oxobutanoate => isoleucine (M00019)
- Serine biosynthesis, glycerate-3P => serine (M00020)
- Cysteine biosynthesis, serine => cysteine (M00021)
- Shikimate pathway, phosphoenolpyruvate + erythrose-4P => chorismate (M00022)
- Phenylalanine biosynthesis, chorismate => phenylpyruvate => phenylalanine (M00024)
- Tyrosine biosynthesis, chorismate => HPP => tyrosine (M00025)
- Histidine biosynthesis, PRPP => histidine (M00026)
- Ornithine biosynthesis, glutamate => ornithine (M00028)
- Citrate cycle, first carbon oxidation, oxaloacetate => 2-oxoglutarate (M00010)
- Glycolysis, core module involving three-carbon compounds (M00002)
- PRPP biosynthesis, ribose-5P => PRPP (M00005)
- Pentose phosphate pathway, non-oxidative phase, fructose-6P => ribose-5P (M00007)
- Proline biosynthesis, glutamate => proline (M00015)
- Lysine biosynthesis, succinyl-DAP pathway, aspartate => lysine (M00016)
- Methionine biosynthesis, aspartate => homoserine => methionine (M00017)
- Threonine biosynthesis, aspartate => homoserine => threonine (M00018)
- Isoleucine biosynthesis, threonine => 2-oxobutanoate => isoleucine (M00570)
- Leucine biosynthesis, 2-oxoisovalerate => 2-oxoisocaproate (M00432)
- Arginine biosynthesis, ornithine => arginine (M00844)
